Borkfalkia_sp904373255_corn_gapFilled_adapted (ParkinsonLab/Chicken_microbiome): PEPTIDOGLYCANSYN-PWY2
Organism: an organism or community that the file does not name
3 reactions and 2 genes.

1. Phosphoenolpyruvate:UDP-N-acetyl-D-glucosamine 1-carboxyvinyl-transferase (rxn00461_c0), EC 2.5.1.7
   Phosphoenolpyruvate + UDP-N-acetylglucosamine → Phosphate + UDP-N-acetylglucosamine enolpyruvate  (cytosol)
   Genes: k141_352_1045_2274
   KEGG R00660; MetaNetX MNXR105032

2. UDP-N-acetyl-D-glucosamine:undecaprenyl-diphospho-N-acetylmuramoyl-L-alanyl-gamma-D-glutamyl-meso-2,6-diaminopimeloyl-D-alanyl-D-alanine 4-beta-N-acetylglucosaminlytransferase (rxn03408_c0), EC 2.4.1.227
   UDP-N-acetylglucosamine + Undecaprenyl-diphospho-N-acetylmuramoyl-L-alanyl-D-glutamyl-meso-2-6-diaminopimeloyl-D-alanyl-D-alanine ⇌ UDP + Undecaprenyl-diphospho-N-acetylmuramoyl--N-acetylglucosamine-L-ala-D-glu-meso-2-6-diaminopimeloyl-D-ala-D-ala  (cytosol)
   Genes: k141_93_1250_2260

3. UDP-N-acetyl-D-glucosamine:N-acetyl-alpha-D-muramyl(oyl-L-Ala-gamma-D-Glu-L-Lys-D-Ala-D-Ala)-diphosphoundecaprenol 4-beta-N-acetylglucosaminlytransferase (rxn03933_c0), EC 2.4.1.227
   UDP-N-acetylglucosamine + MurAc(oyl-L-Ala-D-gamma-Glu-L-Lys-D-Ala-D-Ala)-diphospho- undecaprenol ⇌ UDP + Undecaprenyl-diphospho-N-acetylmuramoyl-(N-acetylglucosamine)-L-alanyl-gamma-D-glutamyl-L-lysyl-D-alanyl-D-alanine  (cytosol)
   Genes: k141_93_1250_2260
   KEGG R05662, R06173; MetaNetX MNXR105036

Genes: k141_352_1045_2274, k141_93_1250_2260